A KEGG organism pathway
Organism: Nitratidesulfovibrio vulgaris DP4 (Prokaryotes > Bacteria > Thermodesulfobacteriota > Nitratidesulfovibrio) (part 3 of 6)
The steps and any description are KEGG's general ones. This genome's genes are matched to them by orthology.

## Reaction sequence 43 (genes listed for only part of it)
Step 4: 5'-Phosphoribosyl-N-formylglycinamide <=> 2-(Formamido)-N1-(5'-phosphoribosyl)acetamidine. ATP + 5'-Phosphoribosyl-N-formylglycinamide + L-Glutamine + H2O <=> ADP + Orthophosphate + 2-(Formamido)-N1-(5'-phosphoribosyl)acetamidine + L-Glutamate (R04463, EC 6.3.5.3). Catalysed by phosphoribosylformylglycinamidine synthase subunit PurQ / glutaminase: Dvul_1512; phosphoribosylformylglycinamidine synthase subunit PurSL: Dvul_0206.
Step 5: 2-(Formamido)-N1-(5'-phosphoribosyl)acetamidine <=> Aminoimidazole ribotide. ATP + 2-(Formamido)-N1-(5'-phosphoribosyl)acetamidine <=> ADP + Orthophosphate + Aminoimidazole ribotide (R04208, EC 6.3.3.1). Catalysed by phosphoribosylformylglycinamidine cyclo-ligase: Dvul_1668.
Step 6: Aminoimidazole ribotide <=> 5-Carboxyamino-1-(5-phospho-D-ribosyl)imidazole. Reaction R07404. No gene is listed for this step.
Step 7: 5-Carboxyamino-1-(5-phospho-D-ribosyl)imidazole <=> 1-(5-Phospho-D-ribosyl)-5-amino-4-imidazolecarboxylate (R07405, EC 5.4.99.18). Catalysed by 5-(carboxyamino)imidazole ribonucleotide mutase: Dvul_2454.
Step 8: 1-(5-Phospho-D-ribosyl)-5-amino-4-imidazolecarboxylate <=> 1-(5'-Phosphoribosyl)-5-amino-4-(N-succinocarboxamide)-imidazole. ATP + 1-(5-Phospho-D-ribosyl)-5-amino-4-imidazolecarboxylate + L-Aspartate <=> ADP + Orthophosphate + 1-(5'-Phosphoribosyl)-5-amino-4-(N-succinocarboxamide)-imidazole (R04591, EC 6.3.2.6). Catalysed by phosphoribosylaminoimidazole-succinocarboxamide synthase: Dvul_2179.
Step 9: 1-(5'-Phosphoribosyl)-5-amino-4-(N-succinocarboxamide)-imidazole <=> 1-(5'-Phosphoribosyl)-5-amino-4-imidazolecarboxamide. 1-(5'-Phosphoribosyl)-5-amino-4-(N-succinocarboxamide)-imidazole <=> Fumarate + 1-(5'-Phosphoribosyl)-5-amino-4-imidazolecarboxamide (R04559, EC 4.3.2.2). Catalysed by adenylosuccinate lyase: Dvul_0426.
Step 10: 1-(5'-Phosphoribosyl)-5-amino-4-imidazolecarboxamide <=> 1-(5'-Phosphoribosyl)-5-formamido-4-imidazolecarboxamide. 10-Formyltetrahydrofolate + 1-(5'-Phosphoribosyl)-5-amino-4-imidazolecarboxamide <=> Tetrahydrofolate + 1-(5'-Phosphoribosyl)-5-formamido-4-imidazolecarboxamide (R04560, EC 2.1.2.3). Catalysed by phosphoribosylaminoimidazolecarboxamide formyltransferase / IMP cyclohydrolase: Dvul_0180.
Step 11: 1-(5'-Phosphoribosyl)-5-formamido-4-imidazolecarboxamide <=> IMP. IMP + H2O <=> 1-(5'-Phosphoribosyl)-5-formamido-4-imidazolecarboxamide (R01127, EC 3.5.4.10). Catalysed by phosphoribosylaminoimidazolecarboxamide formyltransferase / IMP cyclohydrolase: Dvul_0180.

## Reaction sequence 44 (genes listed for only part of it)
Step 1: Acetyl-CoA <=> Pyruvate. Reaction R01196 (Dvul_0045, Dvul_1223, Dvul_1564, Dvul_0046, Dvul_1222, Dvul_1563, Dvul_0348), as in the alternative to steps 1-3 of reaction sequence 23. Alternatively: Reaction R10866 (Dvul_0348), as in the alternative to steps 1-3 of reaction sequence 23.
Step 2: Pyruvate <=> Phosphoenolpyruvate. ATP + Pyruvate + H2O <=> AMP + Phosphoenolpyruvate + Orthophosphate (R00199, EC 2.7.9.2). Catalysed by pyruvate, water dikinase: Dvul_0151, Dvul_0174, Dvul_0567, Dvul_1329, Dvul_2731, Dvul_2815.
Step 3: Phosphoenolpyruvate <=> Oxaloacetate. Reaction R00345. No gene is listed for this step.
- Alternative to steps 2-3: Pyruvate <=> Oxaloacetate. ATP + Pyruvate + HCO3- <=> ADP + Orthophosphate + Oxaloacetate (R00344, EC 6.4.1.1). Catalysed by pyruvate carboxylase: Dvul_1328.
Step 4: Oxaloacetate <=> (S)-Malate. Reaction R00342. No gene is listed for this step.
Step 5: (S)-Malate <=> Fumarate. Reaction R01082 (Dvul_0125, Dvul_0124, Dvul_2881), as in step 9 of reaction sequence 41.
Step 6: Fumarate <=> Succinate. Reaction R02164 (Dvul_0127, Dvul_0582, Dvul_0126, Dvul_0128), as in step 8 of reaction sequence 41.
Step 7: Succinate <=> Succinyl-CoA. Reaction R00405 (Dvul_1095), as in step 7 of reaction sequence 41.
Step 8: Succinyl-CoA <=> 2-Oxoglutarate. Reaction R01197 (Dvul_0045, Dvul_1223, Dvul_1564, Dvul_0046, Dvul_1222, Dvul_1563, Dvul_0044, Dvul_1224, Dvul_0047, Dvul_1221), as in the alternative to steps 4-5 of reaction sequence 41.
Step 9: 2-Oxoglutarate <=> Isocitrate. Reaction R00267 (Dvul_2464), as in step 3 of reaction sequence 7.
Step 10: Isocitrate <=> cis-Aconitate. Reaction R01900 (Dvul_1930), as in step 2 of reaction sequence 7.
Step 11: cis-Aconitate <=> Citrate. Reaction R01325 (Dvul_1930), as in step 2 of reaction sequence 7.
Step 12: Citrate <=> (3S)-Citryl-CoA. Reaction R01322. No gene is listed for this step.
Step 13: (3S)-Citryl-CoA <=> Oxaloacetate + Acetyl-CoA. Reaction R00354. No gene is listed for this step.

## Reaction sequence 45 (genes listed for only part of it)
Step 1: CO2 + D-Ribulose 1,5-bisphosphate <=> 3-Phospho-D-glycerate. Reaction R00024. No gene is listed for this step.
Step 2: 3-Phospho-D-glycerate <=> 3-Phospho-D-glyceroyl phosphate. Reaction R01512 (Dvul_0716), as in step 7 of reaction sequence 3.
Step 3: 3-Phospho-D-glyceroyl phosphate <=> D-Glyceraldehyde 3-phosphate. Reaction R01061 (Dvul_1088, Dvul_2386), as in step 6 of reaction sequence 3.
Step 4: D-Glyceraldehyde 3-phosphate <=> Glycerone phosphate. Reaction R01015 (Dvul_1410), as in step 5 of reaction sequence 3.
Step 5: D-Glyceraldehyde 3-phosphate + Glycerone phosphate <=> D-Fructose 1,6-bisphosphate. Reaction R01068 (Dvul_1089, Dvul_2477), as in step 4 of reaction sequence 3.
Step 6: D-Fructose 1,6-bisphosphate <=> D-Fructose 6-phosphate. D-Fructose 1,6-bisphosphate + H2O <=> D-Fructose 6-phosphate + Orthophosphate (R00762, EC 3.1.3.11). Catalysed by fructose-1,6-bisphosphatase II: Dvul_1592; fructose-1,6-bisphosphatase I: Dvul_1321.
Step 7: D-Fructose 6-phosphate + D-Glyceraldehyde 3-phosphate <=> D-Erythrose 4-phosphate + D-Xylulose 5-phosphate. Reaction R01067 (Dvul_0715), as in step 1 of reaction sequence 16.
Step 8: D-Erythrose 4-phosphate + Glycerone phosphate <=> Sedoheptulose 1,7-bisphosphate. Sedoheptulose 1,7-bisphosphate <=> Glycerone phosphate + D-Erythrose 4-phosphate (R01829, EC 4.1.2.13). Catalysed by fructose-bisphosphate aldolase, class II: Dvul_1089.
Step 9: From the product of step 7: D-Erythrose 4-phosphate + D-Fructose 6-phosphate <=> Sedoheptulose 7-phosphate + D-Glyceraldehyde 3-phosphate. Reaction R08575 (Dvul_1428), as in step 2 of reaction sequence 16.
Step 10: From the product of step 8: Sedoheptulose 1,7-bisphosphate <=> Sedoheptulose 7-phosphate. Reaction R01845. No gene is listed for this step.
Step 11: Sedoheptulose 7-phosphate + D-Glyceraldehyde 3-phosphate <=> D-Ribose 5-phosphate + D-Xylulose 5-phosphate. Reaction R01641 (Dvul_0715), as in step 3 of reaction sequence 16.
Step 12: D-Ribose 5-phosphate <=> D-Ribulose 5-phosphate. Reaction R01056 (Dvul_1553), as in step 5 of reaction sequence 16.
Step 13: From the product of step 11: D-Xylulose 5-phosphate <=> D-Ribulose 5-phosphate. Reaction R01529 (Dvul_0714), as in step 4 of reaction sequence 16.
Step 14: D-Ribulose 5-phosphate <=> D-Ribulose 1,5-bisphosphate. Reaction R01523. No gene is listed for this step.

## Reaction sequence 46 (genes listed for only part of it)
Step 1: 5-Phospho-alpha-D-ribose 1-diphosphate <=> 1-(5-Phospho-D-ribosyl)-ATP. 1-(5-Phospho-D-ribosyl)-ATP + Diphosphate <=> ATP + 5-Phospho-alpha-D-ribose 1-diphosphate (R01071, EC 2.4.2.17). Catalysed by ATP phosphoribosyltransferase: Dvul_2849.
Step 2: 1-(5-Phospho-D-ribosyl)-ATP <=> Phosphoribosyl-AMP. Reaction R04035. No gene is listed for this step.
Step 3: Phosphoribosyl-AMP <=> 5-(5-Phospho-D-ribosylaminoformimino)-1-(5-phosphoribosyl)-imidazole-4-carboxamide. Phosphoribosyl-AMP + H2O <=> 5-(5-Phospho-D-ribosylaminoformimino)-1-(5-phosphoribosyl)-imidazole-4-carboxamide (R04037, EC 3.5.4.19). Catalysed by phosphoribosyl-AMP cyclohydrolase: Dvul_2850.
Step 4: 5-(5-Phospho-D-ribosylaminoformimino)-1-(5-phosphoribosyl)-imidazole-4-carboxamide <=> N-(5'-Phospho-D-1'-ribulosylformimino)-5-amino-1-(5''-phospho-D-ribosyl)-4-imidazolecarboxamide (R04640, EC 5.3.1.16). Catalysed by phosphoribosylformimino-5-aminoimidazole carboxamide ribotide isomerase: Dvul_1955.
Step 5: N-(5'-Phospho-D-1'-ribulosylformimino)-5-amino-1-(5''-phospho-D-ribosyl)-4-imidazolecarboxamide <=> D-erythro-1-(Imidazol-4-yl)glycerol 3-phosphate. N-(5'-Phospho-D-1'-ribulosylformimino)-5-amino-1-(5''-phospho-D-ribosyl)-4-imidazolecarboxamide + L-Glutamine <=> D-erythro-1-(Imidazol-4-yl)glycerol 3-phosphate + 1-(5'-Phosphoribosyl)-5-amino-4-imidazolecarboxamide + L-Glutamate (R04558, EC 4.3.2.10). Catalysed by imidazole glycerol-phosphate synthase subunit HisF: Dvul_2694; imidazole glycerol-phosphate synthase subunit HisH: Dvul_2695.
Step 6: D-erythro-1-(Imidazol-4-yl)glycerol 3-phosphate <=> 3-(Imidazol-4-yl)-2-oxopropyl phosphate. D-erythro-1-(Imidazol-4-yl)glycerol 3-phosphate <=> 3-(Imidazol-4-yl)-2-oxopropyl phosphate + H2O (R03457, EC 4.2.1.19). Catalysed by imidazoleglycerol-phosphate dehydratase: Dvul_1953.
Step 7: 3-(Imidazol-4-yl)-2-oxopropyl phosphate <=> L-Histidinol phosphate. L-Histidinol phosphate + 2-Oxoglutarate <=> 3-(Imidazol-4-yl)-2-oxopropyl phosphate + L-Glutamate (R03243, EC 2.6.1.9). Catalysed by histidinol-phosphate aminotransferase: Dvul_1964.
Step 8: L-Histidinol phosphate <=> L-Histidinol. L-Histidinol phosphate + H2O <=> L-Histidinol + Orthophosphate (R03013, EC 3.1.3.15). Catalysed by histidinol-phosphatase (PHP family): Dvul_0754.
Step 9: L-Histidinol <=> L-Histidinal. L-Histidinol + NAD+ <=> L-Histidinal + NADH + H+ (R03012, EC 1.1.1.23). Catalysed by histidinol dehydrogenase: Dvul_2178.
Step 10: L-Histidinal <=> L-Histidine. L-Histidinal + H2O + NAD+ <=> L-Histidine + NADH + H+ (R01163, EC 1.1.1.23). Catalysed by histidinol dehydrogenase: Dvul_2178.

## Reaction sequence 47 (genes listed for only part of it)
Step 1: UDP-N-acetyl-alpha-D-glucosamine <=> UDP-3-O-(3-hydroxytetradecanoyl)-N-acetylglucosamine. (3R)-3-Hydroxytetradecanoyl-[acyl-carrier protein] + UDP-N-acetyl-alpha-D-glucosamine <=> Acyl-carrier protein + UDP-3-O-(3-hydroxytetradecanoyl)-N-acetylglucosamine (R04567, EC 2.3.1.129). Catalysed by UDP-N-acetylglucosamine acyltransferase: Dvul_0896.
Step 2: UDP-3-O-(3-hydroxytetradecanoyl)-N-acetylglucosamine <=> UDP-3-O-(3-hydroxytetradecanoyl)-D-glucosamine. UDP-3-O-(3-hydroxytetradecanoyl)-N-acetylglucosamine + H2O <=> UDP-3-O-(3-hydroxytetradecanoyl)-D-glucosamine + Acetate (R04587, EC 3.5.1.108). Catalysed by UDP-3-O-[3-hydroxymyristoyl] N-acetylglucosamine deacetylase: Dvul_0449.
Step 3: UDP-3-O-(3-hydroxytetradecanoyl)-D-glucosamine <=> UDP-2,3-bis(3-hydroxytetradecanoyl)glucosamine. UDP-3-O-(3-hydroxytetradecanoyl)-D-glucosamine + (3R)-3-Hydroxytetradecanoyl-[acyl-carrier protein] <=> UDP-2,3-bis(3-hydroxytetradecanoyl)glucosamine + Acyl-carrier protein (R04550, EC 2.3.1.191). Catalysed by UDP-3-O-[3-hydroxymyristoyl] glucosamine N-acyltransferase: Dvul_0894.
Step 4: UDP-2,3-bis(3-hydroxytetradecanoyl)glucosamine <=> Lipid X. UDP-2,3-bis(3-hydroxytetradecanoyl)glucosamine + H2O <=> UMP + Lipid X (R04549, EC 3.6.1.54). Catalysed by UDP-2,3-diacylglucosamine hydrolase: Dvul_0897.
Step 5: UDP-2,3-bis(3-hydroxytetradecanoyl)glucosamine + Lipid X <=> Lipid A disaccharide. UDP-2,3-bis(3-hydroxytetradecanoyl)glucosamine + Lipid X <=> UDP + Lipid A disaccharide (R04606, EC 2.4.1.182). Catalysed by lipid-A-disaccharide synthase: Dvul_1707.
Step 6: Lipid A disaccharide <=> 2,3,2'3'-Tetrakis(3-hydroxytetradecanoyl)-D-glucosaminyl-1,6-beta-D-glucosamine 1,4'-bisphosphate. ATP + Lipid A disaccharide <=> ADP + 2,3,2'3'-Tetrakis(3-hydroxytetradecanoyl)-D-glucosaminyl-1,6-beta-D-glucosamine 1,4'-bisphosphate (R04657, EC 2.7.1.130). Catalysed by tetraacyldisaccharide 4'-kinase: Dvul_0773.
Step 7: 2,3,2'3'-Tetrakis(3-hydroxytetradecanoyl)-D-glucosaminyl-1,6-beta-D-glucosamine 1,4'-bisphosphate <=> 3-Deoxy-D-manno-octulosonyl-lipid IV(A). 2,3,2'3'-Tetrakis(3-hydroxytetradecanoyl)-D-glucosaminyl-1,6-beta-D-glucosamine 1,4'-bisphosphate + CMP-3-deoxy-D-manno-octulosonate <=> 3-Deoxy-D-manno-octulosonyl-lipid IV(A) + CMP (R04658, EC 2.4.99.12). Catalysed by 3-deoxy-D-manno-octulosonic-acid transferase: Dvul_2648.
Step 8: 3-Deoxy-D-manno-octulosonyl-lipid IV(A) <=> KDO2-lipid IVA. 3-Deoxy-D-manno-octulosonyl-lipid IV(A) + CMP-3-deoxy-D-manno-octulosonate <=> KDO2-lipid IVA + CMP (R05074, EC 2.4.99.13). Catalysed by 3-deoxy-D-manno-octulosonic-acid transferase: Dvul_2648.
Step 9: KDO2-lipid IVA <=> Lauroyl-KDO2-lipid IV(A). Dodecanoyl-[acyl-carrier protein] + KDO2-lipid IVA <=> Lauroyl-KDO2-lipid IV(A) + Acyl-carrier protein (R05146, EC 2.3.1.241). Catalysed by Kdo2-lipid IVA lauroyltransferase/acyltransferase: Dvul_1414.
Step 10: Lauroyl-KDO2-lipid IV(A) <=> KDO2-lipid A. Reaction R05075. No gene is listed for this step.

## Reaction sequence 48 (genes listed for only part of it)
Step 1: L-Aspartate <=> 4-Phospho-L-aspartate. Reaction R00480 (Dvul_1251), as in step 1 of reaction sequence 5.
Step 2: 4-Phospho-L-aspartate <=> L-Aspartate 4-semialdehyde. Reaction R02291 (Dvul_0328), as in step 2 of reaction sequence 5.
Step 3: L-Aspartate 4-semialdehyde <=> (2S,4S)-4-Hydroxy-2,3,4,5-tetrahydrodipicolinate. Reaction R10147 (Dvul_1296), as in step 3 of reaction sequence 5.
Step 4: (2S,4S)-4-Hydroxy-2,3,4,5-tetrahydrodipicolinate <=> 2,3,4,5-Tetrahydrodipicolinate. Reaction R04198 (Dvul_1525), as in step 4 of reaction sequence 5. Alternatively: Reaction R04199 (Dvul_1525), as in step 4 of reaction sequence 5.
Step 5: 2,3,4,5-Tetrahydrodipicolinate <=> N-Succinyl-2-L-amino-6-oxoheptanedioate. Reaction R04365. No gene is listed for this step.
Step 6: N-Succinyl-2-L-amino-6-oxoheptanedioate <=> N-Succinyl-LL-2,6-diaminoheptanedioate. N-Succinyl-LL-2,6-diaminoheptanedioate + 2-Oxoglutarate <=> N-Succinyl-2-L-amino-6-oxoheptanedioate + L-Glutamate (R04475, EC 2.6.1.17). Catalysed by acetylornithine/N-succinyldiaminopimelate aminotransferase: Dvul_0914.
Step 7: N-Succinyl-LL-2,6-diaminoheptanedioate <=> LL-2,6-Diaminoheptanedioate. N-Succinyl-LL-2,6-diaminoheptanedioate + H2O <=> Succinate + LL-2,6-Diaminoheptanedioate (R02734, EC 3.5.1.18). Catalysed by succinyl-diaminopimelate desuccinylase: Dvul_1333.
Step 8: LL-2,6-Diaminoheptanedioate <=> meso-2,6-Diaminoheptanedioate. Reaction R02735 (Dvul_1297), as in step 6 of reaction sequence 5.
Step 9: meso-2,6-Diaminoheptanedioate <=> L-Lysine. Reaction R00451 (Dvul_0681, Dvul_1439), as in step 7 of reaction sequence 5.

## Reaction sequence 49 (genes listed for only part of it)
Step 1: Cob(II)yrinate a,c diamide <=> Adenosyl cobyrinate a,c diamide. 2 ATP + 2 Cob(II)yrinate a,c diamide + [Reduced NADPH---hemoprotein reductase] <=> 2 Triphosphate + 2 Adenosyl cobyrinate a,c diamide + [Oxidized NADPH---hemoprotein reductase] (R12184, EC 2.5.1.17). Catalysed by cob(I)alamin adenosyltransferase: Dvul_1671.
Step 2: Adenosyl cobyrinate a,c diamide <=> Adenosyl cobyrinate hexaamide. Adenosyl cobyrinate a,c diamide + 4 L-Glutamine + 4 ATP + 4 H2O <=> Adenosyl cobyrinate hexaamide + 4 L-Glutamate + 4 Orthophosphate + 4 ADP (R05225, EC 6.3.5.10). Catalysed by adenosylcobyric acid synthase: Dvul_2161.
Step 3: Adenosyl cobyrinate hexaamide <=> Adenosyl cobinamide. ATP + Adenosyl cobyrinate hexaamide + (R)-1-Aminopropan-2-ol <=> ADP + Orthophosphate + Adenosyl cobinamide (R07302, EC 6.3.1.10). Catalysed by adenosylcobinamide-phosphate synthase: Dvul_1005.
Step 4: Adenosyl cobinamide <=> Adenosyl cobinamide phosphate. Adenosyl cobinamide + ATP <=> Adenosyl cobinamide phosphate + ADP (R05221, EC 2.7.1.156). Catalysed by adenosylcobinamide kinase / adenosylcobinamide-phosphate guanylyltransferase: Dvul_1982. Alternatively: Adenosyl cobinamide + GTP <=> Adenosyl cobinamide phosphate + GDP (R06558, EC 2.7.1.156). Catalysed by adenosylcobinamide kinase / adenosylcobinamide-phosphate guanylyltransferase: Dvul_1982.
- Alternative to steps 3-4: Adenosyl cobyrinate hexaamide <=> Adenosyl cobinamide phosphate. Adenosyl cobyrinate hexaamide + D-1-Aminopropan-2-ol O-phosphate + ATP <=> Adenosyl cobinamide phosphate + ADP + Orthophosphate (R06529, EC 6.3.1.10). Catalysed by adenosylcobinamide-phosphate synthase: Dvul_1005.
Step 5: Adenosyl cobinamide phosphate <=> Adenosine-GDP-cobinamide. Adenosyl cobinamide phosphate + GTP <=> Adenosine-GDP-cobinamide + Diphosphate (R05222, EC 2.7.7.62). Catalysed by adenosylcobinamide kinase / adenosylcobinamide-phosphate guanylyltransferase: Dvul_1982.
Step 6: New starting compound: Dimethylbenzimidazole <=> N1-(5-Phospho-alpha-D-ribosyl)-5,6-dimethylbenzimidazole. Nicotinate D-ribonucleotide + Dimethylbenzimidazole <=> Nicotinate + N1-(5-Phospho-alpha-D-ribosyl)-5,6-dimethylbenzimidazole + H+ (R04148, EC 2.4.2.21). Catalysed by nicotinate-nucleotide--dimethylbenzimidazole phosphoribosyltransferase: Dvul_0111.
Step 7: N1-(5-Phospho-alpha-D-ribosyl)-5,6-dimethylbenzimidazole <=> alpha-Ribazole. Reaction R04594. No gene is listed for this step.
Step 8: Adenosine-GDP-cobinamide + alpha-Ribazole <=> Cobamide coenzyme. Cobamide coenzyme + GMP <=> Adenosine-GDP-cobinamide + alpha-Ribazole (R05223, EC 2.7.8.26). Catalysed by adenosylcobinamide-GDP ribazoletransferase: Dvul_2070.

## Reaction sequence 50 (genes listed for only part of it)
Step 1: GTP <=> 2,5-Diamino-6-(5-phospho-D-ribosylamino)pyrimidin-4(3H)-one. GTP + 4 H2O <=> Formate + 2,5-Diamino-6-(5-phospho-D-ribosylamino)pyrimidin-4(3H)-one + 2 Orthophosphate (R00425, EC 3.5.4.25). Catalysed by 3,4-dihydroxy 2-butanone 4-phosphate synthase / GTP cyclohydrolase II: Dvul_1858.
Step 2: 2,5-Diamino-6-(5-phospho-D-ribosylamino)pyrimidin-4(3H)-one <=> 5-Amino-6-(5'-phosphoribosylamino)uracil. 2,5-Diamino-6-(5-phospho-D-ribosylamino)pyrimidin-4(3H)-one + H2O <=> 5-Amino-6-(5'-phosphoribosylamino)uracil + Ammonia (R03459, EC 3.5.4.26). Catalysed by diaminohydroxyphosphoribosylaminopyrimidine deaminase / 5-amino-6-(5-phosphoribosylamino)uracil reductase: Dvul_1856.
Step 3: 5-Amino-6-(5'-phosphoribosylamino)uracil <=> 5-Amino-6-(5'-phospho-D-ribitylamino)uracil. 5-Amino-6-(5'-phospho-D-ribitylamino)uracil + NADP+ <=> 5-Amino-6-(5'-phosphoribosylamino)uracil + NADPH + H+ (R03458, EC 1.1.1.193). Catalysed by diaminohydroxyphosphoribosylaminopyrimidine deaminase / 5-amino-6-(5-phosphoribosylamino)uracil reductase: Dvul_1856.
Step 4: 5-Amino-6-(5'-phospho-D-ribitylamino)uracil <=> 5-Amino-6-(1-D-ribitylamino)uracil. Reaction R07280. No gene is listed for this step.
Step 5: New starting compound: D-Ribulose 5-phosphate <=> L-3,4-Dihydroxybutan-2-one 4-phosphate. D-Ribulose 5-phosphate <=> L-3,4-Dihydroxybutan-2-one 4-phosphate + Formate (R07281, EC 4.1.99.12). Catalysed by 3,4-dihydroxy 2-butanone 4-phosphate synthase: Dvul_1381; 3,4-dihydroxy 2-butanone 4-phosphate synthase / GTP cyclohydrolase II: Dvul_1858.
Step 6: 5-Amino-6-(1-D-ribitylamino)uracil + L-3,4-Dihydroxybutan-2-one 4-phosphate <=> 6,7-Dimethyl-8-(D-ribityl)lumazine. 5-Amino-6-(1-D-ribitylamino)uracil + L-3,4-Dihydroxybutan-2-one 4-phosphate <=> 6,7-Dimethyl-8-(D-ribityl)lumazine + 2 H2O + Orthophosphate (R04457, EC 2.5.1.78). Catalysed by 6,7-dimethyl-8-ribityllumazine synthase: Dvul_1859.
Step 7: 6,7-Dimethyl-8-(D-ribityl)lumazine <=> Riboflavin. 2 6,7-Dimethyl-8-(D-ribityl)lumazine <=> Riboflavin + 5-Amino-6-(1-D-ribitylamino)uracil (R00066, EC 2.5.1.9). Catalysed by riboflavin synthase: Dvul_1857.
Step 8: Riboflavin <=> FMN. ATP + Riboflavin <=> ADP + FMN (R00549, EC 2.7.1.26). Catalysed by riboflavin kinase / FMN adenylyltransferase: Dvul_2486.
Step 9: FMN <=> FAD. ATP + FMN <=> Diphosphate + FAD (R00161, EC 2.7.7.2). Catalysed by riboflavin kinase / FMN adenylyltransferase: Dvul_2486.

## Reaction sequence 51
Step 1: ADP <=> dADP. dADP + Thioredoxin disulfide + H2O <=> Thioredoxin + ADP (R02017, EC 1.17.4.1). Catalysed by ribonucleoside-diphosphate reductase alpha chain: Dvul_0018.
Step 2: dADP <=> dATP. ATP + dADP <=> ADP + dATP (R01137, EC 2.7.4.6). Catalysed by nucleoside-diphosphate kinase: Dvul_0925.
Step 3: New starting compound: GDP <=> dGDP. dGDP + Thioredoxin disulfide + H2O <=> GDP + Thioredoxin (R02019, EC 1.17.4.1). Catalysed by ribonucleoside-diphosphate reductase alpha chain: Dvul_0018.
Step 4: dGDP <=> dGTP. ATP + dGDP <=> ADP + dGTP (R01857, EC 2.7.4.6). Catalysed by nucleoside-diphosphate kinase: Dvul_0925.
Step 5: New starting compound: CDP <=> dCDP. dCDP + Thioredoxin disulfide + H2O <=> Thioredoxin + CDP (R02024, EC 1.17.4.1). Catalysed by ribonucleoside-diphosphate reductase alpha chain: Dvul_0018.
Step 6: dCDP <=> dCTP. ATP + dCDP <=> ADP + dCTP (R02326, EC 2.7.4.6). Catalysed by nucleoside-diphosphate kinase: Dvul_0925.
Step 7: New starting compound: UDP <=> dUDP. dUDP + Thioredoxin disulfide + H2O <=> Thioredoxin + UDP (R02018, EC 1.17.4.1). Catalysed by ribonucleoside-diphosphate reductase alpha chain: Dvul_0018.
Step 8: dUDP <=> dUTP. ATP + dUDP <=> ADP + dUTP (R02331, EC 2.7.4.6). Catalysed by nucleoside-diphosphate kinase: Dvul_0925.

## Reaction sequence 52 (genes listed for only part of it)
Step 1: beta-D-Glucose 6-phosphate <=> D-Glucono-1,5-lactone 6-phosphate. Reaction R02736 or R10907. No gene is listed for this step.
Step 2: D-Glucono-1,5-lactone 6-phosphate <=> 6-Phospho-D-gluconate. D-Glucono-1,5-lactone 6-phosphate + H2O <=> 6-Phospho-D-gluconate (R02035, EC 3.1.1.31). Catalysed by 6-phosphogluconolactonase: Dvul_0945.
Step 3: 6-Phospho-D-gluconate <=> D-Ribulose 5-phosphate. Reaction R01528 or R10221. No gene is listed for this step.
Step 4: D-Ribulose 5-phosphate <=> D-Xylulose 5-phosphate. Reaction R01529 (Dvul_0714), as in step 4 of reaction sequence 16.
Step 5: From the product of step 3: D-Ribulose 5-phosphate <=> D-Ribose 5-phosphate. Reaction R01056 (Dvul_1553), as in step 5 of reaction sequence 16.
Step 6: D-Ribose 5-phosphate + D-Xylulose 5-phosphate <=> Sedoheptulose 7-phosphate + D-Glyceraldehyde 3-phosphate. Reaction R01641 (Dvul_0715), as in step 3 of reaction sequence 16.
Step 7: Sedoheptulose 7-phosphate + D-Glyceraldehyde 3-phosphate <=> D-Erythrose 4-phosphate + D-Fructose 6-phosphate. Reaction R08575 (Dvul_1428), as in step 2 of reaction sequence 16.
Step 8: D-Erythrose 4-phosphate + D-Xylulose 5-phosphate <=> D-Fructose 6-phosphate + D-Glyceraldehyde 3-phosphate. Reaction R01067 (Dvul_0715), as in step 1 of reaction sequence 16.
Step 9: D-Fructose 6-phosphate <=> alpha-D-Glucose 6-phosphate. Reaction R13199 (Dvul_0166), as in step 2 of reaction sequence 3.
Step 10: alpha-D-Glucose 6-phosphate <=> beta-D-Glucose 6-phosphate (R02739, EC 5.3.1.9). Catalysed by glucose-6-phosphate isomerase: Dvul_0166.

## Reaction sequence 53 (genes listed for only part of it)
Step 1: Malonyl-[acyl-carrier protein] <=> Malonyl-[acp] methyl ester. Reaction R09543. No gene is listed for this step.
Step 2: Malonyl-[acp] methyl ester <=> 3-Ketoglutaryl-[acp] methyl ester. Malonyl-[acp] methyl ester + Malonyl-[acyl-carrier protein] <=> 3-Ketoglutaryl-[acp] methyl ester + CO2 + Acyl-carrier protein (R10115, EC 2.3.1.179). Catalysed by 3-oxoacyl-[acyl-carrier-protein] synthase II: Dvul_0685, Dvul_1853.
Step 3: 3-Ketoglutaryl-[acp] methyl ester <=> 3-Hydroxyglutaryl-[acp] methyl ester. 3-Ketoglutaryl-[acp] methyl ester + NADPH + H+ <=> 3-Hydroxyglutaryl-[acp] methyl ester + NADP+ (R10116, EC 1.1.1.100). Catalysed by 3-oxoacyl-[acyl-carrier protein] reductase: Dvul_0249, Dvul_0687, Dvul_1851.
Step 4: 3-Hydroxyglutaryl-[acp] methyl ester <=> Enoylglutaryl-[acp] methyl ester. 3-Hydroxyglutaryl-[acp] methyl ester <=> Enoylglutaryl-[acp] methyl ester + H2O (R10117, EC 4.2.1.59). Catalysed by 3-hydroxyacyl-[acyl-carrier-protein] dehydratase: Dvul_0688, Dvul_0895.
Step 5: Enoylglutaryl-[acp] methyl ester <=> Glutaryl-[acp] methyl ester. Enoylglutaryl-[acp] methyl ester + NADPH + H+ <=> Glutaryl-[acp] methyl ester + NADP+ (R10118, EC 1.3.1.10). Catalysed by enoyl-[acyl-carrier protein] reductase I: Dvul_2180.
Step 6: Glutaryl-[acp] methyl ester <=> 3-Ketopimeloyl-[acp] methyl ester. Glutaryl-[acp] methyl ester + Malonyl-[acyl-carrier protein] <=> 3-Ketopimeloyl-[acp] methyl ester + CO2 + Acyl-carrier protein (R10119, EC 2.3.1.179). Catalysed by 3-oxoacyl-[acyl-carrier-protein] synthase II: Dvul_0685, Dvul_1853.
Step 7: 3-Ketopimeloyl-[acp] methyl ester <=> 3-Hydroxypimeloyl-[acp] methyl ester. 3-Ketopimeloyl-[acp] methyl ester + NADPH + H+ <=> 3-Hydroxypimeloyl-[acp] methyl ester + NADP+ (R10120, EC 1.1.1.100). Catalysed by 3-oxoacyl-[acyl-carrier protein] reductase: Dvul_0249, Dvul_0687, Dvul_1851.
Step 8: 3-Hydroxypimeloyl-[acp] methyl ester <=> Enoylpimeloyl-[acp] methyl ester. 3-Hydroxypimeloyl-[acp] methyl ester <=> Enoylpimeloyl-[acp] methyl ester + H2O (R10121, EC 4.2.1.59). Catalysed by 3-hydroxyacyl-[acyl-carrier-protein] dehydratase: Dvul_0688, Dvul_0895.
Step 9: Enoylpimeloyl-[acp] methyl ester <=> Pimeloyl-[acyl-carrier protein] methyl ester. Enoylpimeloyl-[acp] methyl ester + NADPH + H+ <=> Pimeloyl-[acyl-carrier protein] methyl ester + NADP+ (R10122, EC 1.3.1.10). Catalysed by enoyl-[acyl-carrier protein] reductase I: Dvul_2180.
Step 10: Pimeloyl-[acyl-carrier protein] methyl ester <=> Pimeloyl-[acyl-carrier protein]. Reaction R09725. No gene is listed for this step.

## Reaction sequence 54 (genes listed for only part of it)
Step 1: Uroporphyrinogen III <=> Precorrin 2. Reaction R03194 (Dvul_2236), as in step 1 of reaction sequence 42.
Step 2: Precorrin 2 <=> Precorrin 3A. S-Adenosyl-L-methionine + Precorrin 2 <=> S-Adenosyl-L-homocysteine + Precorrin 3A + H+ (R03948, EC 2.1.1.130). Catalysed by precorrin-2/cobalt-factor-2 C20-methyltransferase: Dvul_2314.
Step 3: Precorrin 3A <=> Precorrin 3B. Reaction R05217. No gene is listed for this step.
Step 4: Precorrin 3B <=> Precorrin 4. S-Adenosyl-L-methionine + Precorrin 3B <=> S-Adenosyl-L-homocysteine + Precorrin 4 (R05180, EC 2.1.1.131). Catalysed by precorrin-3B C17-methyltransferase / cobalt-factor III methyltransferase: Dvul_0216.
Step 5: Precorrin 4 <=> Precorrin 5. S-Adenosyl-L-methionine + Precorrin 4 <=> S-Adenosyl-L-homocysteine + Precorrin 5 (R05181, EC 2.1.1.133). Catalysed by precorrin-4/cobalt-precorrin-4 C11-methyltransferase: Dvul_0559.
Step 6: Precorrin 5 <=> Precorrin 6X. Reaction R05219. No gene is listed for this step.
Step 7: Precorrin 6X <=> Precorrin 6Y. Reaction R05150. No gene is listed for this step.
Step 8: Precorrin 6Y <=> Precorrin 8X. 2 S-Adenosyl-L-methionine + Precorrin 6Y <=> 2 S-Adenosyl-L-homocysteine + Precorrin 8X + CO2 (R05149, EC 2.1.1.132). Catalysed by precorrin-6B C5,15-methyltransferase / cobalt-precorrin-6B C5,C15-methyltransferase: Dvul_0558.
Step 9: Precorrin 8X <=> Hydrogenobyrinate (R05177, EC 5.4.99.61). Catalysed by precorrin-8X/cobalt-precorrin-8 methylmutase: Dvul_0292.
Step 10: Hydrogenobyrinate <=> Hydrogenobyrinate a,c diamide. Hydrogenobyrinate + 2 L-Glutamine + 2 ATP + 2 H2O <=> Hydrogenobyrinate a,c diamide + 2 Orthophosphate + 2 L-Glutamate + 2 ADP (R05224, EC 6.3.5.9). Catalysed by cobyrinic acid a,c-diamide synthase: Dvul_0293, Dvul_2529.
Step 11: Hydrogenobyrinate a,c diamide <=> Cob(II)yrinate a,c diamide. Hydrogenobyrinate a,c diamide + Cobalt ion + ATP + H2O <=> Cob(II)yrinate a,c diamide + Orthophosphate + ADP + H+ (R05227, EC 6.6.1.2). Catalysed by cobaltochelatase CobS: Dvul_2608.

## Reaction sequence 55 (genes listed for only part of it)
Step 1: Sulfur-carrier protein <=> Adenylyl-[sulfur-carrier protein]. Sulfur-carrier protein + ATP <=> Adenylyl-[sulfur-carrier protein] + Diphosphate (R07459, EC 2.7.7.73). Catalysed by sulfur carrier protein ThiS adenylyltransferase: Dvul_1138.
Step 2: Adenylyl-[sulfur-carrier protein] <=> Thiocarboxy-[sulfur-carrier protein]. Reaction R07461. No gene is listed for this step.
Step 3: New starting compound: L-Tyrosine <=> Iminoglycine. L-Tyrosine + S-Adenosyl-L-methionine + Reduced acceptor <=> Iminoglycine + 4-Cresol + 5'-Deoxyadenosine + L-Methionine + Acceptor (R10246, EC 4.1.99.19). Catalysed by 2-iminoacetate synthase: Dvul_1137, Dvul_1390.
Step 4: 1-Deoxy-D-xylulose 5-phosphate + Iminoglycine + Thiocarboxy-[sulfur-carrier protein] <=> 2-[(2R,5Z)-2-Carboxy-4-methylthiazol-5(2H)-ylidene]ethyl phosphate. 1-Deoxy-D-xylulose 5-phosphate + Iminoglycine + Thiocarboxy-[sulfur-carrier protein] <=> 2-[(2R,5Z)-2-Carboxy-4-methylthiazol-5(2H)-ylidene]ethyl phosphate + Sulfur-carrier protein + 2 H2O (R10247, EC 2.8.1.10). Catalysed by thiazole synthase: Dvul_1136.
Step 5: 2-[(2R,5Z)-2-Carboxy-4-methylthiazol-5(2H)-ylidene]ethyl phosphate <=> 2-(2-Carboxy-4-methylthiazol-5-yl)ethyl phosphate. Reaction R09977. No gene is listed for this step.
Step 6: New starting compound: Aminoimidazole ribotide <=> 4-Amino-2-methyl-5-(phosphooxymethyl)pyrimidine. Aminoimidazole ribotide + S-Adenosyl-L-methionine <=> 4-Amino-2-methyl-5-(phosphooxymethyl)pyrimidine + 5'-Deoxyadenosine + L-Methionine + Formate + CO (R03472, EC 4.1.99.17). Catalysed by phosphomethylpyrimidine synthase: Dvul_1663.
Step 7: 4-Amino-2-methyl-5-(phosphooxymethyl)pyrimidine <=> 4-Amino-5-hydroxymethyl-2-methylpyrimidine diphosphate. Reaction R04509 (Dvul_2054), as in step 3 of reaction sequence 26.
Step 8: 4-Amino-5-hydroxymethyl-2-methylpyrimidine diphosphate + 2-(2-Carboxy-4-methylthiazol-5-yl)ethyl phosphate <=> Thiamin monophosphate. 4-Amino-5-hydroxymethyl-2-methylpyrimidine diphosphate + 2-(2-Carboxy-4-methylthiazol-5-yl)ethyl phosphate <=> Thiamin monophosphate + Diphosphate + CO2 (R10712, EC 2.5.1.3). Catalysed by thiamine-phosphate pyrophosphorylase: Dvul_0900, Dvul_1139.
Step 9: Thiamin monophosphate <=> Thiamin diphosphate. ATP + Thiamin monophosphate <=> ADP + Thiamin diphosphate (R00617, EC 2.7.4.16). Catalysed by thiamine-monophosphate kinase: Dvul_2811.

Name of this pathway: Metabolic pathways - Nitratidesulfovibrio vulgaris DP4
KEGG pathway dvl01100
